One subsystem of ModelinRefCondition_peptido_syn (SystemsBioinformatics/cbmpy), a genome-scale metabolic model of an organism or community that the file does not name: 3 reactions.
The model file names no subsystems; reactions are grouped by the subsystem or pathway that their identifiers have in BiGG, VMH, KEGG or MetaCyc, so a group may be only a fragment of its pathway.

- NADPH + 2-C-methyl-D-erythritol 2,4-cyclodiphosphate → H2O + NADP+ + 1-hydroxy-2-methyl-2-(E)-butenyl 4-diphosphate in the cytosol. 2C-methyl-D-erythritol 2,4 cyclodiphosphate dehydratase, no gene assigned.
- H+ + NADPH + 1-hydroxy-2-methyl-2-(E)-butenyl 4-diphosphate → H2O + NADP+ + Isopentenyl diphosphate in the cytosol. 1-hydroxy-2-methyl-2-(E)-butenyl 4-diphosphate reductase (ipdp) (EC 1.17.1.2), no gene assigned.
- H+ + NADPH + 1-hydroxy-2-methyl-2-(E)-butenyl 4-diphosphate → H2O + NADP+ + Dimethylallyl diphosphate in the cytosol. 1-hydroxy-2-methyl-2-(E)-butenyl 4-diphosphate reductase (dmpp) (EC 1.17.1.2), no gene assigned.

Subsystem: Terpenoid backbone biosynthesis